A KEGG organism pathway
Organism: Brucella suis bv. 2 PT09172 (Prokaryotes > Bacteria > Alphaproteobacteria > Brucella)
Derived from the reference map by orthology, which does not show that the pathway is active here.

Genes
dnaQ (BSPT2_I1869): DNA polymerase III epsilon subunit [K02342; EC 2.7.7.7]
BSPT2_II0580: DNA polymerase III, epsilon chain [K02342; EC 2.7.7.7]
BSPT2_II0960: DNA polymerase III subunit epsilon [K02342; EC 2.7.7.7]
dnaE (BSPT2_I0879): DNA polymerase III alpha subunit [K02337; EC 2.7.7.7]
BSPT2_I0029: DNA polymerase III subunits gamma and tau [K02343; EC 2.7.7.7]
BSPT2_I0707: DNA polymerase III delta prime subunit [K02341; EC 2.7.7.7]
holA (BSPT2_I1855): DNA polymerase III delta subunit [K02340; EC 2.7.7.7]
BSPT2_I1017: DNA polymerase III chi subunit [K02339; EC 2.7.7.7]
dnaN (BSPT2_I1989): DNA polymerase III beta subunit [K02338; EC 2.7.7.7]
dnaB (BSPT2_I1249): Replicative DNA helicase [K02314; EC 5.6.2.3]
dnaG (BSPT2_I1496): DNA primase [K02316; EC 2.7.7.101]
ssb (BSPT2_I0596): Single-stranded DNA-binding protein [K03111]
BSPT2_I1224: Ribonuclease HI [K03469; EC 3.1.26.4]
BSPT2_I1311: Ribonuclease HII [K03470; EC 3.1.26.4]
polA (BSPT2_I0121): DNA polymerase I [K02335; EC 2.7.7.7]
ligA (BSPT2_I1436): DNA ligase [K01972; EC 6.5.1.2]

This pathway is DNA replication - Brucella suis bv. 2 PT09172.
KEGG pathway bsuv03030
Class: Genetic Information Processing > Replication and repair
